AGORA2 Yersinia enterocolitica subsp palearctica YE P1: Primary amine metabolism
Organism: Yersinia enterocolitica subsp palearctica YE P1
3 reactions and 2 genes.

1. N-Methyl-2-oxoglutaramate methylamidohydrolase
   H2O + N-Methyl-2-oxoglutaramate ⇌ 2-Oxoglutarate + methylammonium  (cytosol)
   Genes: WP_016266265.1

2. NADH:trimethylamine-N-oxide oxidoreductase, irreversible
   FAD + H2O + trimethylamine → FADH2 + H+ + Trimethylamine N-oxide  (cytosol)
   Genes: YEP1_RS18955

3. NADH:trimethylamine-N-oxide oxidorductase, irreversible
   2 H+ + NADH + Trimethylamine N-oxide → H2O + NAD+ + trimethylamine  (cytosol)
   Genes: YEP1_RS18955